Pathway: Metabolic pathways - Clostridium pasteurianum DSM 525 = ATCC 6013 (part 5 of 6)
KEGG pathway cpae01100
Organism: Clostridium pasteurianum DSM 525 = ATCC 6013 (Prokaryotes > Bacteria > Clostridia > Clostridium)
The steps and any description are KEGG's general ones. This genome's genes are matched to them by orthology.

Further reactions
  Pyruvate <=> (R)-Lactate. (R)-Lactate + 2 NAD+ + 2 Reduced ferredoxin <=> Pyruvate + 2 NADH + 2 Oxidized ferredoxin (R13049, EC 1.1.1.436). Catalysed by lactate dehydrogenase (NAD+,ferredoxin) subunit LctD: glcD1 (CPAST_c14970), glcD2 (CPAST_c29580); lactate dehydrogenase (NAD+,ferredoxin) subunit LctC: etfA1 (CPAST_c14960); lactate dehydrogenase (NAD+,ferredoxin) subunit LctB: etfB1 (CPAST_c14950).
  Pyruvate <=> (S)-Lactate. (S)-Lactate + 2 NAD+ + 2 Reduced ferredoxin <=> Pyruvate + 2 NADH + 2 Oxidized ferredoxin (R13050, EC 1.1.1.436). Catalysed by lactate dehydrogenase (NAD+,ferredoxin) subunit LctD: glcD1, glcD2; lactate dehydrogenase (NAD+,ferredoxin) subunit LctC: etfA1; lactate dehydrogenase (NAD+,ferredoxin) subunit LctB: etfB1.
  Mercaptopyruvate <=> L-Cysteine. L-Cysteine + 2-Oxoglutarate <=> Mercaptopyruvate + Glutamate (R00896, EC 2.6.1.1). Catalysed by aspartate aminotransferase: CPAST_c20210; aspartate aminotransferase: CPAST_c29510.
  Phosphoenolpyruvate <=> Pyruvate. Nucleoside triphosphate + Pyruvate <=> NDP + Phosphoenolpyruvate (R02320, EC 2.7.1.40). Catalysed by pyruvate kinase: pyk.
  Oxaloacetate <=> L-Aspartate. L-Aspartate + H2O + Oxygen <=> Oxaloacetate + Ammonia + Hydrogen peroxide (R00357, EC 1.4.3.16). Catalysed by L-aspartate oxidase: nadB.
  L-Threonine <=> L-Threonine O-3-phosphate. L-Threonine + ATP <=> L-Threonine O-3-phosphate + ADP (R06531, EC 2.7.1.177). Catalysed by L-threonine kinase: pduX (CPAST_c12730).
  L-Threonine O-3-phosphate <=> D-1-Aminopropan-2-ol O-phosphate. L-Threonine O-3-phosphate <=> D-1-Aminopropan-2-ol O-phosphate + CO2 (R06530, EC 4.1.1.81). Catalysed by threonine-phosphate decarboxylase: cobD2 (CPAST_c12560).
  2-Oxoglutarate <=> Succinyl-CoA. 2-Oxoglutarate + CoA + NAD+ <=> Succinyl-CoA + CO2 + NADH + H+ (R08549, EC 1.2.1.105). Catalysed by dihydrolipoyl dehydrogenase: lpd.
  4-Hydroxybutanoic acid <=> Succinate semialdehyde. 4-Hydroxybutanoic acid + NAD+ <=> Succinate semialdehyde + NADH + H+ (R01644, EC 1.1.1.61). Catalysed by 4-hydroxybutyrate dehydrogenase: CPAST_c06290, CPAST_c39010.
  2-Methylpropanoyl-CoA <=> 2-Methylprop-2-enoyl-CoA. 2-Methylpropanoyl-CoA + Acceptor <=> 2-Methylprop-2-enoyl-CoA + Reduced acceptor (R02661, EC 1.3.8.1). Catalysed by butyryl-CoA dehydrogenase: bcd2, bcd3.
  (S)-Methylmalonate semialdehyde <=> Methylmalonate. (S)-Methylmalonate semialdehyde + NAD+ + H2O <=> Methylmalonate + NADH + H+ (R03869, EC 1.2.1.3). Catalysed by aldehyde dehydrogenase (NAD+): aldA.
  (S)-Methylmalonate semialdehyde <=> L-3-Aminoisobutanoate. L-3-Aminoisobutanoate + 2-Oxoglutarate <=> (S)-Methylmalonate semialdehyde + L-Glutamate (R04188, EC 2.6.1.22). Catalysed by 4-aminobutyrate aminotransferase / (S)-3-amino-2-methylpropionate transaminase / 5-aminovalerate transaminase: gabT1, puuE.
  Glycerone phosphate <=> Methylglyoxal. Glycerone phosphate <=> Methylglyoxal + Orthophosphate (R01016, EC 4.2.3.3). Catalysed by methylglyoxal synthase: mgsA (CPAST_c14450).
  2-Deoxy-5-keto-D-gluconic acid 6-phosphate <=> 2-Deoxy-5-keto-D-gluconic acid. 2-Deoxy-5-keto-D-gluconic acid + ATP <=> 2-Deoxy-5-keto-D-gluconic acid 6-phosphate + ADP (R05661, EC 2.7.1.92). Catalysed by 5-dehydro-2-deoxygluconokinase: iolC (CPAST_c10920).
  GTP <=> Guanosine 3'-diphosphate 5'-triphosphate. ATP + GTP <=> AMP + Guanosine 3'-diphosphate 5'-triphosphate (R00429, EC 2.7.6.5). Catalysed by GTP diphosphokinase / guanosine-3',5'-bis(diphosphate) 3'-diphosphatase: relA (CPAST_c22200); GTP pyrophosphokinase: CPAST_c12830, CPAST_c30380.
  Guanosine 3'-diphosphate 5'-triphosphate <=> Guanosine 3',5'-bis(diphosphate). Guanosine 3'-diphosphate 5'-triphosphate + H2O <=> Guanosine 3',5'-bis(diphosphate) + Orthophosphate (R03409, EC 3.6.1.11, 3.6.1.40). Catalysed by exopolyphosphatase / guanosine-5'-triphosphate,3'-diphosphate pyrophosphatase: ppx (CPAST_c15760), CPAST_c15770.
  Guanosine 3',5'-bis(diphosphate) <=> GDP. Guanosine 3',5'-bis(diphosphate) + H2O <=> GDP + Diphosphate (R00336, EC 3.1.7.2). Catalysed by GTP diphosphokinase / guanosine-3',5'-bis(diphosphate) 3'-diphosphatase: relA.
  GDP <=> GTP. GTP + Pyruvate <=> GDP + Phosphoenolpyruvate (R00430, EC 2.7.1.40). Catalysed by pyruvate kinase: pyk.
  GTP <=> 3',5'-Cyclic GMP. GTP <=> 3',5'-Cyclic GMP + Diphosphate (R00434, EC 4.6.1.1). Catalysed by adenylate cyclase, class 2: cyaB (CPAST_c13030).
  Guanine <=> GMP. GMP + Diphosphate <=> Guanine + 5-Phospho-alpha-D-ribose 1-diphosphate (R01229, EC 2.4.2.22, 2.4.2.8). Catalysed by hypoxanthine phosphoribosyltransferase: hpt (CPAST_c37270); xanthine phosphoribosyltransferase: xpt (CPAST_c26930).
  Xanthine <=> Xanthosine 5'-phosphate. Xanthosine 5'-phosphate + Diphosphate <=> Xanthine + 5-Phospho-alpha-D-ribose 1-diphosphate (R02142, EC 2.4.2.22, 2.4.2.8). Catalysed by hypoxanthine phosphoribosyltransferase: hpt; xanthine phosphoribosyltransferase: xpt.
  Xanthosine 5'-phosphate <=> Xanthosine. Xanthosine 5'-phosphate + H2O <=> Xanthosine + Orthophosphate (R02719, EC 3.1.3.5). Catalysed by 5'/3'-nucleotidase: surE.
  Xanthosine <=> Xanthine. Xanthosine + Orthophosphate <=> Xanthine + alpha-D-Ribose 1-phosphate (R02297, EC 2.4.2.1). Catalysed by purine-nucleoside phosphorylase: punA1, punA2; purine/pyrimidine-nucleoside phosphorylase: CPAST_c29640.
  dGTP <=> dGMP. dGTP + H2O <=> dGMP + Diphosphate (R01855, EC 3.6.1.-). Catalysed by XTP/dITP diphosphohydrolase: CPAST_c13460.
  dGTP <=> Deoxyguanosine. dGTP + H2O <=> Deoxyguanosine + Triphosphate (R01856, EC 3.1.5.1). Catalysed by dGTPase: CPAST_c22910.
  Deoxyguanosine <=> dGMP. dGMP + H2O <=> Deoxyguanosine + Orthophosphate (R01968, EC 3.1.3.5). Catalysed by 5'/3'-nucleotidase: surE.
  Deoxyguanosine <=> Guanine. Deoxyguanosine + Orthophosphate <=> Guanine + 2-Deoxy-D-ribose 1-phosphate (R01969, EC 2.4.2.1). Catalysed by purine-nucleoside phosphorylase: punA1, punA2.
  GTP <=> dGTP. GTP + Formate <=> dGTP + CO2 + H2O (R11633, EC 1.1.98.6). Catalysed by ribonucleoside-triphosphate reductase (formate): nrdD (CPAST_c01890).
  Dihydrofolate <=> Folate. Dihydrofolate + NAD+ <=> Folate + NADH + H+ (R02235, EC 1.5.1.3). Catalysed by dihydrofolate reductase: dfrA.
  Folate <=> Tetrahydrofolate. Tetrahydrofolate + 2 NAD+ <=> Folate + 2 NADH + 2 H+ (R00937, EC 1.5.1.3). Catalysed by dihydrofolate reductase: dfrA.
  Folinic acid <=> 5,10-Methenyltetrahydrofolate. ATP + Folinic acid + H+ <=> ADP + Orthophosphate + 5,10-Methenyltetrahydrofolate (R02301, EC 6.3.3.2). Catalysed by 5-formyltetrahydrofolate cyclo-ligase: CPAST_c26190.
  Tetrahydrofolate <=> 10-Formyltetrahydrofolate. L-Methionyl-tRNA + 10-Formyltetrahydrofolate <=> Tetrahydrofolate + N-Formylmethionyl-tRNA (R03940, EC 2.1.2.9). Catalysed by methionyl-tRNA formyltransferase: fmt (CPAST_c21040).
  Tetrahydrofolate <=> 5,10-Methenyltetrahydrofolate. 5'-Phosphoribosylglycinamide + 5,10-Methenyltetrahydrofolate + H2O <=> 5'-Phosphoribosyl-N-formylglycinamide + Tetrahydrofolate (R04326, EC 2.1.2.2). Catalysed by phosphoribosylglycinamide formyltransferase 1: purN.
  Folate <=> Tetrahydrofolate. Tetrahydrofolate + 2 NADP+ <=> Folate + 2 NADPH + 2 H+ (R00940, EC 1.5.1.3). Catalysed by dihydrofolate reductase: dfrA.
  Dihydrofolate <=> Folate. Dihydrofolate + NADP+ <=> Folate + NADPH + H+ (R02236, EC 1.5.1.3). Catalysed by dihydrofolate reductase: dfrA.
  L-Methionine <=> Methanethiol. O-Acetyl-L-homoserine + Methanethiol <=> L-Methionine + Acetate (R00651, EC 2.5.1.49). Catalysed by O-acetylhomoserine (thiol)-lyase: mdeA1 (CPAST_c26980), mdeA2 (CPAST_c33520), mdeA3 (CPAST_c33660), mdeA4 (CPAST_c35280).
  P1,P4-Bis(5'-adenosyl)tetraphosphate <=> ADP. P1,P4-Bis(5'-adenosyl)tetraphosphate + H2O <=> 2 ADP (R00125, EC 3.6.1.41). Catalysed by bis(5'-nucleosyl)-tetraphosphatase (symmetrical): CPAST_c23310.
  Adenosine <=> Adenine. Adenosine + Orthophosphate <=> Adenine + alpha-D-Ribose 1-phosphate (R01561, EC 2.4.2.1). Catalysed by purine-nucleoside phosphorylase: punA1, punA2; purine-nucleoside/S-methyl-5'-thioadenosine phosphorylase / adenosine deaminase: CPAST_c21280; purine/pyrimidine-nucleoside phosphorylase: CPAST_c29640.
  AMP <=> Adenine. AMP + Diphosphate <=> Adenine + 5-Phospho-alpha-D-ribose 1-diphosphate (R00190, EC 2.4.2.7). Catalysed by adenine phosphoribosyltransferase: apt (CPAST_c22210).
  ATP <=> 3',5'-Cyclic AMP. ATP <=> 3',5'-Cyclic AMP + Diphosphate (R00089, EC 4.6.1.1). Catalysed by adenylate cyclase, class 2: cyaB.
  dATP <=> dADP. dATP + Pyruvate <=> dADP + Phosphoenolpyruvate (R01138, EC 2.7.1.40). Catalysed by pyruvate kinase: pyk.
  dADP <=> dAMP. ATP + dAMP <=> ADP + dADP (R01547, EC 2.7.4.3). Catalysed by adenylate kinase: adk.
  dAMP <=> Deoxyadenosine. dAMP + H2O <=> Deoxyadenosine + Orthophosphate (R02088, EC 3.1.3.5). Catalysed by 5'/3'-nucleotidase: surE.
  Deoxyadenosine <=> Adenine. Deoxyadenosine + Orthophosphate <=> Adenine + 2-Deoxy-D-ribose 1-phosphate (R02557, EC 2.4.2.1). Catalysed by purine-nucleoside phosphorylase: punA1, punA2.
  ATP <=> dATP. ATP + Formate <=> dATP + CO2 + H2O (R11634, EC 1.1.98.6). Catalysed by ribonucleoside-triphosphate reductase (formate): nrdD.
  Cob(I)yrinate a,c diamide <=> Adenosyl cobyrinate a,c diamide. Cob(I)yrinate a,c diamide + ATP <=> Adenosyl cobyrinate a,c diamide + Triphosphate (R05220, EC 2.5.1.17). Catalysed by cob(I)alamin adenosyltransferase: btuR.
  1-(5'-Phosphoribosyl)-5-amino-4-imidazolecarboxamide <=> 5-Amino-4-imidazolecarboxyamide. 1-(5'-Phosphoribosyl)-5-amino-4-imidazolecarboxamide + Diphosphate <=> 5-Amino-4-imidazolecarboxyamide + 5-Phospho-alpha-D-ribose 1-diphosphate (R04378, EC 2.4.2.7). Catalysed by adenine phosphoribosyltransferase: apt.
  Hypoxanthine <=> Adenine. Adenine + H2O <=> Hypoxanthine + Ammonia (R01244, EC 3.5.4.2). Catalysed by adenine deaminase: ade (CPAST_c33130).
  Hypoxanthine <=> Deoxyinosine. Deoxyinosine + Orthophosphate <=> Hypoxanthine + 2-Deoxy-D-ribose 1-phosphate (R02748, EC 2.4.2.1). Catalysed by purine-nucleoside phosphorylase: punA1, punA2.
  IMP <=> Hypoxanthine. IMP + Diphosphate <=> Hypoxanthine + 5-Phospho-alpha-D-ribose 1-diphosphate (R01132, EC 2.4.2.8). Catalysed by hypoxanthine phosphoribosyltransferase: hpt.
  Dimethylallyl diphosphate <=> tRNA containing 6-isopentenyladenosine. Dimethylallyl diphosphate + tRNA adenine <=> Diphosphate + tRNA containing 6-isopentenyladenosine (R01122, EC 2.5.1.75). Catalysed by tRNA dimethylallyltransferase: miaA (CPAST_c19540).
  2-Oxobutanoate <=> Propanoyl-CoA. 2-Oxobutanoate + CoA <=> Propanoyl-CoA + Formate (R06987, EC 2.3.1.54). Catalysed by formate C-acetyltransferase: pfl.
  D-Fructose <=> D-Fructose 6-phosphate. ATP + D-Fructose <=> ADP + D-Fructose 6-phosphate (R00760, EC 2.7.1.4). Catalysed by fructokinase: CPAST_c32860.
  D-Fructose 1-phosphate <=> Glycerone phosphate. D-Fructose 1-phosphate <=> Glycerone phosphate + D-Glyceraldehyde (R02568, EC 4.1.2.13). Catalysed by fructose-bisphosphate aldolase, class II: iolJ, fba.
  D-Fructose 1-phosphate <=> D-Fructose 1,6-bisphosphate. ATP + D-Fructose 1-phosphate <=> ADP + D-Fructose 1,6-bisphosphate (R13203, EC 2.7.1.56). Catalysed by 1-phosphofructokinase: fruK (CPAST_c39920).
  D-Mannose <=> D-Mannose 6-phosphate. Protein N(pi)-phospho-L-histidine + D-Mannose <=> Protein histidine + D-Mannose 6-phosphate (R02630, EC 2.7.1.191). Catalysed by mannose PTS system EIIA component: manX2 (CPAST_c36260); mannose PTS system EIIAB component: manX1 (CPAST_c36240); mannose PTS system EIIC component: sorA2 (CPAST_c36230); mannose PTS system EIID component: manZ1 (CPAST_c31860), manZ2 (CPAST_c36220).
  D-Fructose <=> D-Fructose 1-phosphate. Protein N(pi)-phospho-L-histidine + D-Fructose <=> Protein histidine + D-Fructose 1-phosphate (R03232, EC 2.7.1.202). Catalysed by fructose PTS system EIIBC or EIIC component: fruA2 (CPAST_c39140), fruA3 (CPAST_c39910).
  beta-D-Glucose <=> beta-D-Glucose 6-phosphate. ATP + beta-D-Glucose <=> ADP + beta-D-Glucose 6-phosphate (R01600, EC 2.7.1.2). Catalysed by glucokinase: glcK.
  alpha-D-Glucose <=> Dextrin. Dextrin + H2O <=> D-Glucose + Dextrin (R01791, EC 3.2.1.10). Catalysed by oligo-1,6-glucosidase: malL1 (CPAST_c03550), malL2 (CPAST_c18070), malL4 (CPAST_c31850), malL5 (CPAST_c31920).
  alpha-D-Glucose 6-phosphate <=> alpha-D-Glucose. Protein N(pi)-phospho-L-histidine + D-Glucose <=> Protein histidine + alpha-D-Glucose 6-phosphate (R02738, EC 2.7.1.199). Catalysed by sugar PTS system EIIA component: crr1 (CPAST_c01230), ptsG2 (CPAST_c18920), crr2 (CPAST_c20200), CPAST_c32550; glucose PTS system EIICBA or EIICB component: ptsG1 (CPAST_c17380).
  CTP <=> CMP. CTP + H2O <=> CMP + Diphosphate (R00515, EC 3.6.1.-). Catalysed by nucleoside triphosphate pyrophosphatase: CPAST_c23630.
  CMP <=> Cytidine. CMP + H2O <=> Cytidine + Orthophosphate (R00511, EC 3.1.3.5). Catalysed by 5'/3'-nucleotidase: surE.
  Cytidine <=> Uridine. Cytidine + H2O <=> Uridine + Ammonia (R01878, EC 3.5.4.5). Catalysed by cytidine deaminase: CPAST_c09310, cdd (CPAST_c22980).
  Cytidine <=> Cytosine. Cytidine + Orthophosphate <=> Cytosine + alpha-D-Ribose 1-phosphate (R02296, EC 2.4.2.2). Catalysed by pyrimidine-nucleoside phosphorylase: pdp; purine/pyrimidine-nucleoside phosphorylase: CPAST_c29640.
  CDP <=> CMP. ATP + CMP <=> ADP + CDP (R00512, EC 2.7.4.25). Catalysed by CMP/dCMP kinase: cmk (CPAST_c19460).
  dCTP <=> dUTP. dCTP + H2O <=> dUTP + Ammonia (R02325, EC 3.5.4.13). Catalysed by dCTP deaminase: dcd (CPAST_c04540).
  dUMP <=> dCMP. dCMP + H2O <=> dUMP + Ammonia (R01663, EC 3.5.4.12). Catalysed by dCMP deaminase: CPAST_c35740.
  dUTP <=> UTP. UTP + Formate <=> dUTP + CO2 + H2O (R11635, EC 1.1.98.6). Catalysed by ribonucleoside-triphosphate reductase (formate): nrdD.
  CTP <=> dCTP. CTP + Formate <=> dCTP + CO2 + H2O (R11636, EC 1.1.98.6). Catalysed by ribonucleoside-triphosphate reductase (formate): nrdD.
  L-Lysine <=> (3S)-3,6-Diaminohexanoate (R00461, EC 5.4.3.2). Catalysed by lysine 2,3-aminomutase: kamA (CPAST_c31480).
  (3S)-3,6-Diaminohexanoate <=> (3S,5S)-3,5-Diaminohexanoate (R03275, EC 5.4.3.3). Catalysed by beta-lysine 5,6-aminomutase alpha subunit: kamD (CPAST_c31450); beta-lysine 5,6-aminomutase beta subunit: kamE (CPAST_c31440).
  (3S,5S)-3,5-Diaminohexanoate <=> (S)-5-Amino-3-oxohexanoic acid. (3S,5S)-3,5-Diaminohexanoate + H2O + NAD+ <=> (S)-5-Amino-3-oxohexanoic acid + Ammonia + NADH + H+ (R03349, EC 1.4.1.11). Catalysed by L-erythro-3,5-diaminohexanoate dehydrogenase: kdd (CPAST_c31490).
  (S)-5-Amino-3-oxohexanoic acid <=> L-3-Aminobutyryl-CoA. (S)-5-Amino-3-oxohexanoic acid + Acetyl-CoA <=> L-3-Aminobutyryl-CoA + Acetoacetate (R10564, EC 2.3.1.247). Catalysed by 3-keto-5-aminohexanoate cleavage enzyme: kce (CPAST_c31500).
  L-3-Aminobutyryl-CoA <=> Crotonoyl-CoA. L-3-Aminobutyryl-CoA <=> Crotonoyl-CoA + Ammonia (R03030, EC 4.3.1.14). Catalysed by 3-aminobutyryl-CoA ammonia-lyase: kal (CPAST_c31510).
  D-Lysine <=> (2R,5S)-2,5-Diaminohexanoate (R02852, EC 5.4.3.3). Catalysed by beta-lysine 5,6-aminomutase alpha subunit: kamD; beta-lysine 5,6-aminomutase beta subunit: kamE.
  L-Serine <=> Dehydroalanine. L-Serine <=> Dehydroalanine + H2O (R00590, EC 4.3.1.17). Catalysed by L-serine dehydratase: sdhB, sdhA.
  L-Serine <=> 5,10-Methylenetetrahydromethanopterin. L-Serine + 5,6,7,8-Tetrahydromethanopterin <=> 5,10-Methylenetetrahydromethanopterin + Glycine + H2O (R09099, EC 2.1.2.1). Catalysed by glycine hydroxymethyltransferase: glyA.
  Hydroxyproline <=> L-1-Pyrroline-3-hydroxy-5-carboxylate. Hydroxyproline + NAD+ <=> L-1-Pyrroline-3-hydroxy-5-carboxylate + NADH + H+ (R03291, EC 1.5.1.2). Catalysed by pyrroline-5-carboxylate reductase: proC1, proC2.
  Hydroxyproline <=> L-1-Pyrroline-3-hydroxy-5-carboxylate. Hydroxyproline + NADP+ <=> L-1-Pyrroline-3-hydroxy-5-carboxylate + NADPH + H+ (R03293, EC 1.5.1.2). Catalysed by pyrroline-5-carboxylate reductase: proC1, proC2.
  alpha-D-Ribose 1-phosphate <=> D-Ribose 5-phosphate (R01057, EC 5.4.2.2, 5.4.2.7). Catalysed by phosphoglucomutase: pgcA1; phosphopentomutase: deoB (CPAST_c19270).
  UMP <=> UTP. UTP + H2O <=> UMP + Diphosphate (R00662, EC 3.6.1.-). Catalysed by nucleoside triphosphate pyrophosphatase: CPAST_c23630.
  UMP <=> Uridine. UMP + H2O <=> Uridine + Orthophosphate (R00963, EC 3.1.3.5). Catalysed by 5'/3'-nucleotidase: surE.
  UMP <=> Uracil. UMP + Diphosphate <=> Uracil + 5-Phospho-alpha-D-ribose 1-diphosphate (R00966, EC 2.4.2.9). Catalysed by uracil phosphoribosyltransferase: upp (CPAST_c02720); pyrimidine operon attenuation protein / uracil phosphoribosyltransferase: pyrR (CPAST_c18710).
  Thiamin diphosphate <=> Thiamin monophosphate. Thiamin diphosphate + H2O <=> Thiamin monophosphate + Orthophosphate (R00615, EC 3.6.1.-). Catalysed by ribosome biogenesis GTPase / thiamine phosphate phosphatase: rsgA.
  Thiamin diphosphate <=> Thiamin triphosphate. Thiamin diphosphate + ADP <=> Thiamin triphosphate + AMP (R11319, EC 2.7.4.3). Catalysed by adenylate kinase: adk.
  1-Phosphatidyl-D-myo-inositol <=> Inositol 1-phosphate. 1-Phosphatidyl-D-myo-inositol + H2O <=> Inositol 1-phosphate + 1,2-Diacyl-sn-glycerol (R03332, EC 3.1.4.3). Catalysed by phospholipase C: CPAST_c15500.
  myo-Inositol <=> 2,4,6/3,5-Pentahydroxycyclohexanone. myo-Inositol + NAD+ <=> 2,4,6/3,5-Pentahydroxycyclohexanone + NADH + H+ (R01183, EC 1.1.1.18). Catalysed by myo-inositol 2-dehydrogenase / D-chiro-inositol 1-dehydrogenase: iolG (CPAST_c10950).
  2,4,6/3,5-Pentahydroxycyclohexanone <=> 3D-3,5/4-Trihydroxycyclohexane-1,2-dione. 2,4,6/3,5-Pentahydroxycyclohexanone <=> 3D-3,5/4-Trihydroxycyclohexane-1,2-dione + H2O (R02782, EC 4.2.1.44). Catalysed by inosose dehydratase: iolE (CPAST_c10960).
  3D-3,5/4-Trihydroxycyclohexane-1,2-dione <=> 5-Deoxy-D-glucuronate. 3D-3,5/4-Trihydroxycyclohexane-1,2-dione + H2O <=> 5-Deoxy-D-glucuronate (R08603, EC 3.7.1.22). Catalysed by 3D-(3,5/4)-trihydroxycyclohexane-1,2-dione acylhydrolase (decyclizing): CPAST_c10940.
  5-Deoxy-D-glucuronate <=> 2-Deoxy-5-keto-D-gluconic acid (R08503, EC 5.3.1.30). Catalysed by 5-deoxy-glucuronate isomerase: iolB (CPAST_c10930).
  Menaquinone <=> Menaquinol. Menaquinone + H+ + NADH <=> Menaquinol + NAD+ (R02964, EC 1.6.5.2). Catalysed by NAD(P)H dehydrogenase (quinone): CPAST_c16010, CPAST_c39090.
  2-Polyprenyl-6-methoxy-1,4-benzoquinone <=> 2-Polyprenyl-3-methyl-6-methoxy-1,4-benzoquinone. 2-Polyprenyl-6-methoxy-1,4-benzoquinone + S-Adenosyl-L-methionine <=> 2-Polyprenyl-3-methyl-6-methoxy-1,4-benzoquinone + S-Adenosyl-L-homocysteine (R08774). Catalysed by demethylmenaquinone methyltransferase / 2-methoxy-6-polyprenyl-1,4-benzoquinol methylase: ubiE.
  meso-2,6-Diaminoheptanedioate <=> UDP-N-acetylmuramoyl-L-alanyl-gamma-D-glutamyl-meso-2,6-diaminopimelate. ATP + UDP-N-acetylmuramoyl-L-alanyl-D-glutamate + meso-2,6-Diaminoheptanedioate <=> ADP + Orthophosphate + UDP-N-acetylmuramoyl-L-alanyl-gamma-D-glutamyl-meso-2,6-diaminopimelate (R02788, EC 6.3.2.13). Catalysed by UDP-N-acetylmuramoyl-L-alanyl-D-glutamate--2,6-diaminopimelate ligase: murE (CPAST_c18550).
  UDP-N-acetylmuramoyl-L-alanyl-gamma-D-glutamyl-meso-2,6-diaminopimelate <=> UDP-N-acetylmuramoyl-L-alanyl-D-glutamyl-6-carboxy-L-lysyl-D-alanyl-D-alanine. ATP + UDP-N-acetylmuramoyl-L-alanyl-gamma-D-glutamyl-meso-2,6-diaminopimelate + D-Alanyl-D-alanine <=> ADP + Orthophosphate + UDP-N-acetylmuramoyl-L-alanyl-D-glutamyl-6-carboxy-L-lysyl-D-alanyl-D-alanine (R04617, EC 6.3.2.10). Catalysed by UDP-N-acetylmuramoyl-tripeptide--D-alanyl-D-alanine ligase: murF (CPAST_c18560).
  UDP-N-acetylmuramoyl-L-alanyl-D-glutamyl-6-carboxy-L-lysyl-D-alanyl-D-alanine <=> Undecaprenyl-diphospho-N-acetylmuramoyl-L-alanyl-D-glutamyl-meso-2,6-diaminopimeloyl-D-alanyl-D-alanine. UDP-N-acetylmuramoyl-L-alanyl-D-glutamyl-6-carboxy-L-lysyl-D-alanyl-D-alanine + di-trans,poly-cis-Undecaprenyl phosphate <=> UMP + Undecaprenyl-diphospho-N-acetylmuramoyl-L-alanyl-D-glutamyl-meso-2,6-diaminopimeloyl-D-alanyl-D-alanine (R05630, EC 2.7.8.13). Catalysed by phospho-N-acetylmuramoyl-pentapeptide-transferase: mraY (CPAST_c18570).
  Undecaprenyl-diphospho-N-acetylmuramoyl-L-alanyl-D-glutamyl-meso-2,6-diaminopimeloyl-D-alanyl-D-alanine <=> Undecaprenyl-diphospho-N-acetylmuramoyl-(N-acetylglucosamine)-L-alanyl-D-glutamyl-meso-2,6-diaminopimeloyl-D-alanyl-D-alanine. Undecaprenyl-diphospho-N-acetylmuramoyl-L-alanyl-D-glutamyl-meso-2,6-diaminopimeloyl-D-alanyl-D-alanine + UDP-N-acetyl-alpha-D-glucosamine <=> Undecaprenyl-diphospho-N-acetylmuramoyl-(N-acetylglucosamine)-L-alanyl-D-glutamyl-meso-2,6-diaminopimeloyl-D-alanyl-D-alanine + UDP (R05032, EC 2.4.1.227). Catalysed by UDP-N-acetylglucosamine--N-acetylmuramyl-(pentapeptide) pyrophosphoryl-undecaprenol N-acetylglucosamine transferase: murG (CPAST_c17460).
  Sucrose <=> D-Glucose + D-Fructose. Sucrose + H2O <=> D-Fructose + D-Glucose (R00801, EC 3.2.1.10, 3.2.1.20, 3.2.1.26). Catalysed by oligo-1,6-glucosidase: malL1, malL2, malL4, malL5; alpha-glucosidase: malL3 (CPAST_c31640), CPAST_c31690, CPAST_c31820; beta-fructofuranosidase: sacA1 (CPAST_c29820), sacA2 (CPAST_c34220).
  D-Glucose <=> Sucrose. D-Glucose + Levan <=> Sucrose + Levan (R05140, EC 2.4.1.10). Catalysed by levansucrase: sacB1 (CPAST_c03870), sacB2 (CPAST_c05690), sacB3 (CPAST_c06780), lsc (CPAST_c10840).
  Sucrose <=> D-Glucose 1-phosphate. Sucrose + Orthophosphate <=> D-Fructose + D-Glucose 1-phosphate (R00803, EC 2.4.1.7). Catalysed by sucrose phosphorylase: CPAST_c31660.
  alpha,alpha'-Trehalose 6-phosphate <=> D-Glucose. H2O + alpha,alpha'-Trehalose 6-phosphate <=> D-Glucose + D-Glucose 6-phosphate (R00837, EC 3.2.1.122, 3.2.1.93). Catalysed by trehalose-6-phosphate hydrolase: treA (CPAST_c03690); maltose-6'-phosphate glucosidase: malH (CPAST_c18900), pagL2 (CPAST_c31990).
  D-Glucuronolactone <=> D-Glucarate. D-Glucuronolactone + NAD+ + 2 H2O <=> D-Glucarate + NADH + H+ (R02957, EC 1.2.1.3). Catalysed by aldehyde dehydrogenase (NAD+): aldA.
  3-Dehydro-L-gulonate <=> (4R,5S)-4,5,6-Trihydroxy-2,3-dioxohexanoate. 3-Dehydro-L-gulonate + NAD+ <=> (4R,5S)-4,5,6-Trihydroxy-2,3-dioxohexanoate + NADH + H+ (R02637, EC 1.1.1.130). Catalysed by 3-dehydro-L-gulonate 2-dehydrogenase: dlgD (CPAST_c27020).
  3-Dehydro-L-gulonate <=> (4R,5S)-4,5,6-Trihydroxy-2,3-dioxohexanoate. 3-Dehydro-L-gulonate + NADP+ <=> (4R,5S)-4,5,6-Trihydroxy-2,3-dioxohexanoate + NADPH + H+ (R02639, EC 1.1.1.130). Catalysed by 3-dehydro-L-gulonate 2-dehydrogenase: dlgD.
  O-Succinyl-L-homoserine <=> 2-Oxobutanoate. O-Succinyl-L-homoserine + H2O <=> 2-Oxobutanoate + Succinate + Ammonia (R00999, EC 2.5.1.48). Catalysed by cystathionine gamma-synthase: metC4.
  O-Succinyl-L-homoserine <=> L-Homocysteine. O-Succinyl-L-homoserine + Hydrogen sulfide <=> L-Homocysteine + Succinate (R01288, EC 2.5.1.48). Catalysed by cystathionine gamma-synthase: metC4.
  Indole-3-acetaldehyde <=> Indole-3-acetate. Indole-3-acetaldehyde + NAD+ + H2O <=> Indole-3-acetate + NADH + H+ (R02678, EC 1.2.1.3). Catalysed by aldehyde dehydrogenase (NAD+): aldA.
  Nicotinate D-ribonucleotide <=> Nicotinate. Nicotinate D-ribonucleotide + Diphosphate + ADP + Orthophosphate <=> Nicotinate + 5-Phospho-alpha-D-ribose 1-diphosphate + ATP + H2O + H+ (R01724, EC 6.3.4.21). Catalysed by nicotinate phosphoribosyltransferase: pncB (CPAST_c15350).
  Nicotinate <=> 6-Hydroxynicotinate. Nicotinate + NADP+ + H2O <=> 6-Hydroxynicotinate + NADPH + H+ (R01720, EC 1.17.1.5). Catalysed by nicotinate dehydrogenase FAD-subunit: ndhF1 (CPAST_c02860); nicotinate dehydrogenase small FeS subunit: ndhS1 (CPAST_c02870); nicotinate dehydrogenase large molybdopterin subunit: ndhL (CPAST_c02880).
  Nicotinate D-ribonucleotide <=> Deamino-NAD+. Deamino-NAD+ + H2O <=> AMP + Nicotinate D-ribonucleotide (R03004, EC 3.6.1.22). Catalysed by NAD+ diphosphatase: CPAST_c00760.
  Nicotinate D-ribonucleotide <=> Nicotinate D-ribonucleoside. Nicotinate D-ribonucleotide + H2O <=> Nicotinate D-ribonucleoside + Orthophosphate (R03346, EC 3.1.3.5). Catalysed by 5'/3'-nucleotidase: surE.
  Nicotinate D-ribonucleoside <=> Nicotinate. Nicotinate D-ribonucleoside + Orthophosphate <=> Nicotinate + alpha-D-Ribose 1-phosphate + H+ (R02295, EC 2.4.2.1). Catalysed by purine-nucleoside phosphorylase: punA1, punA2.
  NAD+ <=> NADP+. ATP + NAD+ <=> ADP + NADP+ (R00104, EC 2.7.1.23). Catalysed by NAD+ kinase: nadK (CPAST_c19140).
  NAD+ <=> Nicotinamide. NAD+ + Histone N6-acetyl-L-lysine + H2O <=> Nicotinamide + Histone-L-lysine + O-Acetyl-ADP-ribose + H+ (R10633, EC 2.3.1.286). Catalysed by NAD-dependent protein deacetylase/lipoamidase: cobB1 (CPAST_c01060).
  NAD+ <=> Nicotinamide. NAD+ + Protein N6-acetyl-L-lysine + H2O <=> Nicotinamide + Protein lysine + O-Acetyl-ADP-ribose + H+ (R10634, EC 2.3.1.286). Catalysed by NAD-dependent protein deacetylase/lipoamidase: cobB1.
  dGDP <=> dGTP. dGTP + Pyruvate <=> dGDP + Phosphoenolpyruvate (R01858, EC 2.7.1.40). Catalysed by pyruvate kinase: pyk.
  dGDP <=> dGMP. ATP + dGMP <=> ADP + dGDP (R02090, EC 2.7.4.8). Catalysed by guanylate kinase: gmk, CPAST_c26040.
  dCDP <=> dCMP. ATP + dCMP <=> ADP + dCDP (R01665, EC 2.7.4.25). Catalysed by CMP/dCMP kinase: cmk.
  L-Alanine <=> D-Alanine (R00401, EC 5.1.1.1). Catalysed by alanine racemase: alr1 (CPAST_c27910).
  Indole <=> L-Tryptophan. L-Serine + Indole <=> L-Tryptophan + H2O (R00674, EC 4.2.1.20). Catalysed by tryptophan synthase alpha chain: trpA; tryptophan synthase beta chain: trpB.
  2-Dehydro-3-deoxy-D-gluconate <=> (4S)-4,6-Dihydroxy-2,5-dioxohexanoate. 2-Dehydro-3-deoxy-D-gluconate + NAD+ <=> (4S)-4,6-Dihydroxy-2,5-dioxohexanoate + NADH + H+ (R01542, EC 1.1.1.127). Catalysed by 2-dehydro-3-deoxy-D-gluconate 5-dehydrogenase: kduD (CPAST_c27010).
  O-Phospho-L-serine <=> L-Cysteine. O-Phospho-L-serine + Hydrogen sulfide <=> L-Cysteine + Orthophosphate (R07274, EC 2.5.1.47). Catalysed by cysteine synthase: cysK1, mccA, cysK2, cysK3.
  Thymine <=> Thymidine. Thymidine + Orthophosphate <=> Thymine + 2-Deoxy-D-ribose 1-phosphate (R01570, EC 2.4.2.2). Catalysed by pyrimidine-nucleoside phosphorylase: pdp; purine/pyrimidine-nucleoside phosphorylase: CPAST_c29640.
  Thymidine <=> dTMP. ATP + Thymidine <=> ADP + dTMP (R01567, EC 2.7.1.21). Catalysed by thymidine kinase: tdk (CPAST_c02630).
  dTTP <=> dTMP. dTTP + H2O <=> dTMP + Diphosphate (R11323, EC 3.6.1.-). Catalysed by nucleoside triphosphate pyrophosphatase: CPAST_c23630.
  Thymidine <=> dTMP. dTMP + H2O <=> Thymidine + Orthophosphate (R01569, EC 3.1.3.5). Catalysed by 5'/3'-nucleotidase: surE.
  7,8-Diaminononanoate <=> 8-Amino-7-(carboxyamino)nonanoate. 7,8-Diaminononanoate + CO2 <=> 8-Amino-7-(carboxyamino)nonanoate (R12933, EC 6.3.3.3). Catalysed by dethiobiotin synthetase: bioD.
  Biotin <=> Biotinyl-5'-AMP. ATP + Biotin <=> Diphosphate + Biotinyl-5'-AMP (R01074, EC 6.3.4.15). Catalysed by BirA family transcriptional regulator, biotin operon repressor / biotin---[acetyl-CoA-carboxylase] ligase: birA (CPAST_c26320).
  Biotinyl-5'-AMP <=> Holo-[carboxylase]. Biotinyl-5'-AMP + Apo-[carboxylase] <=> AMP + Holo-[carboxylase] (R05145, EC 6.3.4.15). Catalysed by BirA family transcriptional regulator, biotin operon repressor / biotin---[acetyl-CoA-carboxylase] ligase: birA.
  HCO3- <=> CO2. HCO3- + H+ <=> CO2 + H2O (R10092, EC 4.2.1.1). Catalysed by carbonic anhydrase: CPAST_c26340; carbonic anhydrase: CPAST_c16090.
  Starch <=> Dextrin. Starch <=> Dextrin + Maltose (R02112, EC 3.2.1.133). Catalysed by cyclomaltodextrinase / maltogenic alpha-amylase / neopullulanase: CPAST_c20180.
  Cyclomaltodextrin <=> Maltodextrin. Cyclomaltodextrin + H2O <=> Maltodextrin (R03122, EC 3.2.1.54). Catalysed by cyclomaltodextrinase / maltogenic alpha-amylase / neopullulanase: CPAST_c20180.
  Maltodextrin <=> Maltose. Maltodextrin + H2O <=> Maltose (R11262, EC 3.2.1.133). Catalysed by cyclomaltodextrinase / maltogenic alpha-amylase / neopullulanase: CPAST_c20180.
  Maltose <=> D-Glucose. Maltose + H2O <=> 2 D-Glucose (R00028, EC 3.2.1.20). Catalysed by alpha-glucosidase: malL3, CPAST_c31690, CPAST_c31820.
  Tetrahydrobiopterin <=> 7,8-Dihydrobiopterin. Tetrahydrobiopterin + NADP+ <=> 7,8-Dihydrobiopterin + NADPH + H+ (R11765, EC 1.5.1.3). Catalysed by dihydrofolate reductase: dfrA.
  Molybdoenzyme molybdenum cofactor <=> Guanylyl molybdenum cofactor. Molybdoenzyme molybdenum cofactor + GTP <=> Guanylyl molybdenum cofactor + Diphosphate (R11581, EC 2.7.7.77). Catalysed by molybdenum cofactor guanylyltransferase: mobA (CPAST_c10310).
  Molybdoenzyme molybdenum cofactor <=> Cytidylyl molybdenum cofactor. Molybdoenzyme molybdenum cofactor + CTP <=> Cytidylyl molybdenum cofactor + Diphosphate (R11582, EC 2.7.7.76). Catalysed by molybdenum cofactor cytidylyltransferase: CPAST_c03240, mocA (CPAST_c03310).
  5-Oxoproline <=> L-Glutamate. ATP + 5-Oxoproline + 2 H2O <=> ADP + Orthophosphate + L-Glutamate (R00251, EC 3.5.2.9). Catalysed by 5-oxoprolinase (ATP-hydrolysing) subunit A: CPAST_c39170.
  Propanoate <=> Propanoyl-CoA. Acetyl-CoA + Propanoate <=> Acetate + Propanoyl-CoA (R00928, EC 2.8.3.1). Catalysed by propionate CoA-transferase: ydiF, CPAST_c39970.
  Propanoate <=> Propanoyl phosphate. ATP + Propanoate <=> ADP + Propanoyl phosphate (R01353, EC 2.7.2.1). Catalysed by acetate kinase: ackA.
  D-Tagatose 6-phosphate <=> D-Tagatose 1,6-bisphosphate. D-Tagatose 6-phosphate + ATP <=> D-Tagatose 1,6-bisphosphate + ADP (R03236, EC 2.7.1.11). Catalysed by 6-phosphofructokinase 1: pfkA1.
  D-Tagatose 6-phosphate <=> D-Tagatose 1,6-bisphosphate. CTP + D-Tagatose 6-phosphate <=> CDP + D-Tagatose 1,6-bisphosphate (R03237, EC 2.7.1.11). Catalysed by 6-phosphofructokinase 1: pfkA1.
  D-Tagatose 6-phosphate <=> D-Tagatose 1,6-bisphosphate. UTP + D-Tagatose 6-phosphate <=> UDP + D-Tagatose 1,6-bisphosphate (R03238, EC 2.7.1.11). Catalysed by 6-phosphofructokinase 1: pfkA1.
  D-Tagatose 6-phosphate <=> D-Tagatose 1,6-bisphosphate. ITP + D-Tagatose 6-phosphate <=> IDP + D-Tagatose 1,6-bisphosphate (R03239, EC 2.7.1.11). Catalysed by 6-phosphofructokinase 1: pfkA1.
  Glycerone <=> Glycerol. Glycerol + NAD+ <=> Glycerone + NADH + H+ (R01034, EC 1.1.1.6). Catalysed by glycerol dehydrogenase: dhaD1 (CPAST_c12150), dhaD2 (CPAST_c38340).
  4-Aminobutyraldehyde <=> 4-Aminobutanoate. 4-Aminobutyraldehyde + NADP+ + H2O <=> 4-Aminobutanoate + NADPH + H+ (R01986, EC 1.2.1.3). Catalysed by aldehyde dehydrogenase (NAD+): aldA.
  4-Aminobutyraldehyde <=> 4-Aminobutanoate. 4-Aminobutyraldehyde + NAD+ + H2O <=> 4-Aminobutanoate + NADH + H+ (R02549, EC 1.2.1.3). Catalysed by aldehyde dehydrogenase (NAD+): aldA.
